A KEGG organism pathway
Organism: Treponema paraluiscuniculi L2 (Prokaryotes > Bacteria > Spirochaetota > Treponema)
The steps and any description are KEGG's general ones. This genome's genes are matched to them by orthology.
Only part of this genome's gene assignments is listed here.

## Reactions
  Pyruvate <=> Acetyl-CoA. 2 Reduced ferredoxin + Acetyl-CoA + CO2 + 2 H+ <=> 2 Oxidized ferredoxin + Pyruvate + CoA (R01196, EC 1.2.7.1). Catalysed by pyruvate-ferredoxin/flavodoxin oxidoreductase: TPLL2_0939.
  Oxaloacetate => Phosphoenolpyruvate. GTP + Oxaloacetate <=> GDP + Phosphoenolpyruvate + CO2 (R00431, EC 4.1.1.32). Catalysed by phosphoenolpyruvate carboxykinase (GTP): pckG (TPLL2_0122).
  Oxaloacetate => Phosphoenolpyruvate. ITP + Oxaloacetate <=> IDP + Phosphoenolpyruvate + CO2 (R00726, EC 4.1.1.32). Catalysed by phosphoenolpyruvate carboxykinase (GTP): pckG.

Name of this pathway: Citrate cycle (TCA cycle) - Treponema paraluiscuniculi L2
KEGG pathway tpaa00020
Class: Metabolism > Carbohydrate metabolism

The citrate cycle (TCA cycle, Krebs cycle) is an important aerobic pathway for the final steps of the oxidation of carbohydrates and fatty acids. The cycle starts with acetyl-CoA, the activated form of acetate, derived from glycolysis and pyruvate oxidation for carbohydrates and from beta oxidation of fatty acids. The two-carbon acetyl group in acetyl-CoA is transferred to the four-carbon compound of oxaloacetate to form the six-carbon compound of citrate. In a series of reactions two carbons in citrate are oxidized to CO2 and the reaction pathway supplies NADH for use in the oxidative phosphorylation and other metabolic processes. The pathway also supplies important precursor metabolites including 2-oxoglutarate. At the end of the cycle the remaining four-carbon part is transformed back to oxaloacetate. According to the genome sequence data, many organisms seem to lack genes for the full cycle, but contain genes for specific segments.

## Modules complete in this genome
  Pyruvate oxidation, pyruvate => acetyl-CoA (M00307)
